Sulfur metabolism - Bacillus sp. Pc3
KEGG pathway bacp00920
Organism: Bacillus sp. Pc3 (Prokaryotes > Bacteria > Bacilli > Bacillus)
Genes are placed on KEGG's reference pathway by orthology. The organism may not use every step.
Class: Metabolism > Energy metabolism

Sulfur is an essential element for life and the metabolism of organic sulfur compounds plays an important role in the global sulfur cycle. Sulfur occurs in various oxidation states ranging from +6 in sulfate to -2 in sulfide (H2S). Sulfate reduction can occur in both an energy consuming assimilatory pathway and an energy producing dissimilatory pathway. The assimilatory pathway, which is found in a wide range of organisms, produces reduced sulfur compounds for the biosynthesis of S-containing amino acids and does not lead to direct excretion of sulfide. In the dissimilatory pathway, which is restricted to obligatory anaerobic bacterial and archaeal lineages, sulfate (or sulfur) is the terminal electron acceptor of the respiratory chain producing large quantities of inorganic sulfide. Both pathways start from the activation of sulfate by reaction with ATP to form adenylyl sulfate (APS). In the assimilatory pathway APS is converted to 3'-phosphoadenylyl sulfate (PAPS) and then reduced to sulfite, and sulfite is further reduced to sulfide by the assimilatory sulfite reductase. In the dissimilatory pathway APS is directly reduced to sulfite, and sulfite is further reduced to sulfide by the dissimilatory sulfite reductase. The capacity for oxidation of sulfur is quite widespread among bacteria and archaea, comprising phototrophs and chemolithoautotrophs. The SOX (sulfur-oxidation) system is a well-known sulfur oxidation pathway and is found in both photosynthetic and non-photosynthetic sulfur-oxidizing bacteria. Green sulfur bacteria and purple sulfur bacteria carry out anoxygenic photosynthesis with reduced sulfur compounds such as sulfide and elemental sulfur, as well as thiosulfate (in some species with the SOX system), as the electron donor for photoautotrophic growth. In some chemolithoautotrophic sulfur oxidizers (such as Thiobacillus denitrificans), it has been suggested that dissimilatory sulfur reduction enzymes operate in the reverse direction, forming a sulfur oxidation pathway from sulfite to APS and then to sulfate.

## Assimilatory sulfate reduction, sulfate => H2S (module M00176, complete in this genome)
(1) Sulfate <=> Adenylyl sulfate. ATP + Sulfate <=> Diphosphate + Adenylyl sulfate (R00529, EC 2.7.7.4). Catalysed by sulfate adenylyltransferase: sat (SB24_01995).
(2) Adenylyl sulfate => 3'-Phosphoadenylyl sulfate. ATP + Adenylyl sulfate <=> ADP + 3'-Phosphoadenylyl sulfate (R00509, EC 2.7.1.25). Catalysed by adenylylsulfate kinase: SB24_01990.
(3) 3'-Phosphoadenylyl sulfate => Sulfite. Thioredoxin + 3'-Phosphoadenylyl sulfate <=> Thioredoxin disulfide + Sulfite + Adenosine 3',5'-bisphosphate (R02021, EC 1.8.4.8). Catalysed by phosphoadenosine phosphosulfate reductase: SB24_02005.
(4) Sulfite <=> Hydrogen sulfide. Hydrogen sulfide + 3 NADP+ + 3 H2O <=> Sulfite + 3 NADPH + 3 H+ (R00858, EC 1.8.1.2). Catalysed by sulfite reductase (NADPH) flavoprotein alpha-component: SB24_13430; sulfite reductase (NADPH) hemoprotein beta-component: SB24_13435.

## Cysteine biosynthesis, serine => cysteine (module M00021, complete in this genome)
(1) L-Serine => O-Acetyl-L-serine. L-Serine + Acetyl-CoA <=> O-Acetyl-L-serine + CoA (R00586, EC 2.3.1.30). Catalysed by serine O-acetyltransferase: SB24_09150.
(2) O-Acetyl-L-serine + Hydrogen sulfide => L-Cysteine. O-Acetyl-L-serine + Hydrogen sulfide <=> L-Cysteine + Acetate (R00897, EC 2.5.1.47). Catalysed by cysteine synthase: SB24_15170, SB24_09320.

## Further reactions
  3'-Phosphoadenylyl sulfate => Adenylyl sulfate. 3'-Phosphoadenylyl sulfate + H2O <=> Adenylyl sulfate + Orthophosphate (R00508, EC 3.1.3.7). Catalysed by bifunctional oligoribonuclease and PAP phosphatase NrnA: SB24_15505.
  O-Succinyl-L-homoserine + Hydrogen sulfide => Succinate + L-Homocysteine. O-Succinyl-L-homoserine + Hydrogen sulfide <=> L-Homocysteine + Succinate (R01288, EC 2.5.1.48). Catalysed by cystathionine gamma-synthase: SB24_03905.
  L-Homocysteine => Hydrogen sulfide. L-Homocysteine + H2O <=> Hydrogen sulfide + Ammonia + 2-Oxobutanoate (R01283, EC 4.4.1.2). Catalysed by cystathionine gamma-lyase / homocysteine desulfhydrase: SB24_16520.
  L-Homoserine => O-Succinyl-L-homoserine. Succinyl-CoA + L-Homoserine <=> CoA + O-Succinyl-L-homoserine (R01777, EC 2.3.1.46). Catalysed by homoserine O-succinyltransferase/O-acetyltransferase: SB24_18675.
  Alkanesulfonate => Sulfite. Alkanesulfonate + Reduced FMN + Oxygen <=> Aldehyde + FMN + Sulfite + H2O (R07210, EC 1.14.14.5). Catalysed by alkanesulfonate monooxygenase: SB24_05315.
  Methanesulfonic acid => Sulfite. Methanesulfonic acid + Reduced FMN + Oxygen <=> FMN + Sulfite + H2O + Formaldehyde (R10206, EC 1.14.14.34, 1.14.14.5). Catalysed by alkanesulfonate monooxygenase: SB24_05315.

## Other genes on the map
  SB24_05325: sulfonate ABC transporter substrate-binding protein [K15553]
  SB24_05320: ABC transporter permease [K15554]
  SB24_05330: sulfonate ABC transporter ATP-binding protein [K15555; EC 7.6.2.14]

## Compounds on the reference map, across all species
Acetate; Succinate; 3'-Phosphoadenylyl sulfate; Adenosine 3',5'-bisphosphate; Sulfate; L-Serine; Acetaldehyde; Sulfur; Sulfite; L-Cysteine; L-Homocysteine; Adenylyl sulfate; Taurine; L-Homoserine; Hydrogen sulfide; Thiosulfate; Methanethiol; Dimethyl sulfide; O-Acetyl-L-serine; O-Succinyl-L-homoserine; Trithionate; Tetrathionate; 2-(Methylthio)ethanesulfonate; S,S-Dimethyl-beta-propiothetin; 3-(Methylthio)propanoate; Dimethyl sulfone; Dimethyl sulfoxide; Methanesulfonic acid; Alkanesulfonate; S-Sulfanylglutathione; Polysulfide; 3-(Methylthio)propanoyl-CoA; 3-(Methylthio)acryloyl-CoA; Protein-trisulfide

## Modules complete in this genome
  Cysteine biosynthesis, serine => cysteine (M00021)
  Assimilatory sulfate reduction, sulfate => H2S (M00176)

## Related pathways
  Glycine, serine and threonine metabolism; Cysteine and methionine metabolism; Methane metabolism; Other carbon fixation pathways
